One subsystem of filtered-Reactions.tbl (DriesClose/Validation-PaRMMoSaHN), a genome-scale metabolic model of an organism or community that the file does not name: 14 reactions and 2 genes.

1. ATP:2'-deoxy-5-hydroxymethylcytidine-5'-diphosphate phosphotransferase, EC 2.7.4.6
   ATP + 2'-Deoxy-5-hydroxymethylcytidine-5'-diphosphate <=> ADP + 2'-Deoxy-5-hydroxymethylcytidine-5'-triphosphate  (cytosol)
   Genes: HFBJIN_01030
   KEGG R00139; MetaNetX MNXR106405

2. ATP:UDP phosphotransferase, EC 2.7.4.6
   ATP + UDP <=> ADP + UTP  (cytosol)
   Genes: HFBJIN_01030
   KEGG R00156; MetaNetX MNXR101935

3. ATP:GDP phosphotransferase, EC 2.7.4.6
   ATP + GDP <=> ADP + GTP  (cytosol)
   Genes: HFBJIN_01030
   KEGG R00330; MetaNetX MNXR96119

4. ATP:nucleoside-diphosphate phosphotransferase, EC 2.7.4.6
   ATP + NDP <=> ADP + NTP  (cytosol)
   Genes: HFBJIN_01030
   KEGG R00331; MetaNetX MNXR106478

5. ATP:CDP phosphotransferase, EC 2.7.4.6
   ATP + CDP <=> ADP + CTP  (cytosol)
   Genes: HFBJIN_01030
   KEGG R00570; MetaNetX MNXR101936

6. ATP:IDP phosphotransferase, EC 2.7.4.6
   ATP + IDP <=> ADP + ITP  (cytosol)
   Genes: HFBJIN_01030
   KEGG R00722; MetaNetX MNXR101941

7. ATP:dAMP phosphotransferase, EC 2.7.4.3
   H+ + ATP + dAMP <=> ADP + dADP  (cytosol)
   Genes: HFBJIN_01030
   KEGG R01547; MetaNetX MNXR96117

8. ATP:dADP phosphotransferase, EC 2.7.4.6
   ATP + dADP <=> ADP + dATP  (cytosol)
   Genes: HFBJIN_01030
   KEGG R01137; MetaNetX MNXR101940

9. ATP:dGDP phosphotransferase, EC 2.7.4.6
   ATP + dGDP <=> ADP + dGTP  (cytosol)
   Genes: HFBJIN_01030
   KEGG R01857; MetaNetX MNXR96118

10. ATP:dTMP phosphotransferase, EC 2.7.4.12, 2.7.4.13, 2.7.4.9
   H+ + ATP + dTMP <=> ADP + dTDP  (cytosol)
   Genes: HFBJIN_00725
   KEGG R02094; MetaNetX MNXR97804

11. ATP:dTDP phosphotransferase, EC 2.7.4.6
   ATP + dTDP <=> ADP + TTP  (cytosol)
   Genes: HFBJIN_01030
   KEGG R02093; MetaNetX MNXR101937

12. ATP:dCDP phosphotransferase, EC 2.7.4.6
   ATP + dCDP <=> ADP + dCTP  (cytosol)
   Genes: HFBJIN_01030
   KEGG R02326; MetaNetX MNXR101939

13. ATP:dUDP phosphotransferase, EC 2.7.4.6
   ATP + dUDP <=> ADP + dUTP  (cytosol)
   Genes: HFBJIN_01030
   KEGG R02331; MetaNetX MNXR101938

14. ATP:dIDP phosphotransferase, EC 2.7.4.6
   ATP + dIDP <=> ADP + dITP  (cytosol)
   Genes: HFBJIN_01030
   KEGG R03530; MetaNetX MNXR101934

Subsystem: purine deoxyribonucleosides salvage